One subsystem of Path2Models BMID000000141835, a genome-scale metabolic model of Gallibacterium anatis (strain UMN179): 5 reactions and 4 genes.
The model assigns no subsystems; reactions are grouped by the KEGG pathway of their KEGG reaction, so a group may be only a fragment of its pathway. Arrows are two-way because the pipeline did not curate directions.

1. (S)-3-Hydroxybutanoyl-CoA hydro-lyase, EC 4.2.1.-, 4.2.1.116, 4.2.1.17, 4.2.1.55
   H2O + crotonoyl-CoA(4-) ⇌ (S)-3-hydroxybutanoyl-CoA(4-)  (intracellular)
   Genes: UMN179_01473
   KEGG R03026

2. (S)-3-Hydroxybutanoyl-CoA:NAD+ oxidoreductase, EC 1.1.1.157, 1.1.1.211, 1.1.1.35
   H(+) + NADH(2-) + acetoacetyl-CoA(4-) ⇌ (S)-3-hydroxybutanoyl-CoA(4-) + NAD(+)  (intracellular)
   Genes: UMN179_01473
   KEGG R01975

3. 4-Trimethylammoniobutanal:NAD+ 1-oxidoreductase, EC 1.2.1.3, 1.2.1.47
   H2O + NAD(+) + 4-trimethylammoniobutanal ⇌ 2 H(+) + NADH(2-) + 4-(trimethylammonio)butanoate  (intracellular)
   Genes: UMN179_01968
   KEGG R03283

4. 2-Oxoadipate:lipoamde 2-oxidoreductase(decarboxylating and acceptor-succinylating), EC 1.2.4.2
   2 H(+) + 2-oxoadipate(2-) + Enzyme N6-(lipoyl)lysine ⇌ CO(2) + [Dihydrolipoyllysine-residue succinyltransferase] S-glutaryldihydrolipoyllysine  (intracellular)
   Genes: UMN179_00396
   KEGG R01940

5. Glutaryl-CoA:dihydrolipoamide S-succinyltransferase, EC 2.3.1.61
   dihydrolipoylprotein + glutaryl-CoA(5-) ⇌ CoA + [Dihydrolipoyllysine-residue succinyltransferase] S-glutaryldihydrolipoyllysine  (intracellular)
   Genes: UMN179_00395
   KEGG R02571

Subsystem: Lysine degradation